Porphyrin metabolism in an organism or community that the file does not name
Subsystem of Model Exported from COBRA Toolbox (emilpaulitz/PCM), a genome-scale metabolic model of an organism or community that the file does not name. It holds 8 reactions and 6 genes.

- Uroporphyrinogen I → Coproporphyrinogen I + 4 CO2, carbon dioxide in the chloroplast. uroporphyrinogen I carboxy-lyase, encoded by ATShahdara_2G38560. Imported from aragem model, gpr from Uniprot
- Uroporphyrinogen I → Coproporphyrinogen I + 4 CO2, carbon dioxide in the chloroplast. uroporphyrinogen I carboxy-lyase, encoded by ATShahdara_3G18640. Imported from aragem model, gpr from Uniprot
- Coproporphyrinogen_III + 2 S-Adenosylmethionine → 2 L-Methionine + Protoporphyrinogen_IX + 2 5'-Deoxyadenosine + 2 CO2, carbon dioxide in the chloroplast. coproporphyrinogen-III:S-adenosyl-L-methionine oxidoreductase(decarboxylating), no gene assigned. Evidence and GPR from Uniprot or BRENDA
- 3 O2, oxygen + Heme + 5 H+, proton + 3 [Reduced NADPH---hemoprotein reductase] → 3 H2O, water + CO + Biliverdin + 3 [Oxidized NADPH---hemoprotein reductase] + Fe2+ in the chloroplast. protoheme,NADPH---hemoprotein reductase:oxygen oxidoreductase (alpha-methene-oxidizing, hydroxylating), encoded by ATShahdara_2G25350. Imported from aragem model, gpr from Uniprot
- H2O, water + Heme + 2 H+, proton + [PR010301] trans_trans-Farnesyl_diphosphate → Diphosphate, Pyrophosphate + Heme O in the chloroplast. (2E,6E)-farnesyl-diphosphate:protoheme IX farnesyltranstransferase, no gene assigned. Evidence and GPR from Uniprot or BRENDA
- 4 H+, proton + 2 Reduced ferredoxin + Biliverdin → 2 Oxidized ferredoxin + (3Z)-Phytochromobilin in the chloroplast. (3Z)-phytochromobilin:ferredoxin oxidoreductase, encoded by ATShahdara_3G24660. Evidence and GPR from Uniprot or BRENDA
- Sirohydrochlorin + Fe2+ → 2 H+, proton + Siroheme in the chloroplast. S-adenosyl-L-methionine:uroporphyrin-III C-methyltransferase, encoded by ATShahdara_1G45910. Imported from aragem model, gpr from Uniprot
- O2, oxygen + 2 H+, proton + 2 Reduced ferredoxin + Pheophorbide a → 2 Oxidized ferredoxin + Red chlorophyll catabolite in the chloroplast. pheophorbide-a,ferredoxin:oxygen oxidoreductase (biladiene-forming), encoded by ATShahdara_3G41360. Imported from aragem model, gpr from Uniprot

Genes: ATShahdara_2G25350, ATShahdara_1G45910, ATShahdara_3G24660, ATShahdara_2G38560, ATShahdara_3G18640, ATShahdara_3G41360